# Terpenoid backbone biosynthesis - Chlorobium phaeobacteroides DSM 266
KEGG pathway cph00900
Organism: Chlorobium phaeobacteroides DSM 266 (Prokaryotes > Bacteria > Chlorobiota > Chlorobium)
Genes are placed on KEGG's reference pathway by orthology. The organism may not use every step.
Class: Metabolism > Metabolism of terpenoids and polyketides

Terpenoids, also known as isoprenoids, are a large class of natural products consisting of isoprene (C5) units. There are two biosynthetic pathways, the mevalonate pathway and the non-mevalonate pathway or the MEP/DOXP pathway, for the terpenoid building blocks: isopentenyl diphosphate (IPP) and dimethylallyl diphosphate (DMAPP). The action of prenyltransferases then generates higher-order building blocks: geranyl diphosphate (GPP), farsenyl diphosphate (FPP), and geranylgeranyl diphosphate (GGPP), which are the precursors of monoterpenoids (C10), sesquiterpenoids (C15), and diterpenoids (C20), respectively. Condensation of these building blocks gives rise to the precursors of sterols (C30) and carotenoids (C40). The MEP/DOXP pathway is absent in higher animals and fungi, but in green plants the MEP/DOXP and mevalonate pathways co-exist in separate cellular compartments. The MEP/DOXP pathway, operating in the plastids, is responsible for the formation of essential oil monoterpenes and linalyl acetate, some sesquiterpenes, diterpenes, and carotenoids and phytol. The mevalonate pathway, operating in the cytosol, gives rise to triterpenes, sterols, and most sesquiterpenes.

[C5 isoprenoid biosynthesis, non-mevalonate pathway (module M00096, complete in this genome)]
(1) D-Glyceraldehyde 3-phosphate + Pyruvate <=> 1-Deoxy-D-xylulose 5-phosphate. Pyruvate + D-Glyceraldehyde 3-phosphate <=> 1-Deoxy-D-xylulose 5-phosphate + CO2 (R05636, EC 2.2.1.7). Catalysed by 1-deoxy-D-xylulose-5-phosphate synthase: Cpha266_0671.
(2) 1-Deoxy-D-xylulose 5-phosphate => 2-C-Methyl-D-erythritol 4-phosphate. 2-C-Methyl-D-erythritol 4-phosphate + NADP+ <=> 1-Deoxy-D-xylulose 5-phosphate + NADPH + H+ (R05688, EC 1.1.1.267). Catalysed by 1-deoxy-D-xylulose-5-phosphate reductoisomerase: Cpha266_2680.
(3) 2-C-Methyl-D-erythritol 4-phosphate => 4-(Cytidine 5'-diphospho)-2-C-methyl-D-erythritol. 2-C-Methyl-D-erythritol 4-phosphate + CTP <=> 4-(Cytidine 5'-diphospho)-2-C-methyl-D-erythritol + Diphosphate (R05633, EC 2.7.7.60). Catalysed by 2-C-methyl-D-erythritol 4-phosphate cytidylyltransferase: Cpha266_1642.
(4) 4-(Cytidine 5'-diphospho)-2-C-methyl-D-erythritol => 2-Phospho-4-(cytidine 5'-diphospho)-2-C-methyl-D-erythritol. 4-(Cytidine 5'-diphospho)-2-C-methyl-D-erythritol + ATP <=> 2-Phospho-4-(cytidine 5'-diphospho)-2-C-methyl-D-erythritol + ADP (R05634, EC 2.7.1.148). Catalysed by 4-diphosphocytidyl-2-C-methyl-D-erythritol kinase: Cpha266_1884.
(5) 2-Phospho-4-(cytidine 5'-diphospho)-2-C-methyl-D-erythritol => 2-C-Methyl-D-erythritol 2,4-cyclodiphosphate. 2-Phospho-4-(cytidine 5'-diphospho)-2-C-methyl-D-erythritol <=> 2-C-Methyl-D-erythritol 2,4-cyclodiphosphate + CMP (R05637, EC 4.6.1.12). Catalysed by 2-C-methyl-D-erythritol 2,4-cyclodiphosphate synthase: Cpha266_0591.
(6) 2-C-Methyl-D-erythritol 2,4-cyclodiphosphate => 1-Hydroxy-2-methyl-2-butenyl 4-diphosphate. 2-C-Methyl-D-erythritol 2,4-cyclodiphosphate + 2 Reduced ferredoxin <=> 1-Hydroxy-2-methyl-2-butenyl 4-diphosphate + H2O + 2 Oxidized ferredoxin (R08689, EC 1.17.7.1). Catalysed by (E)-4-hydroxy-3-methylbut-2-enyl-diphosphate synthase: Cpha266_0225. Alternatively: 1-Hydroxy-2-methyl-2-butenyl 4-diphosphate + H2O + Oxidized flavodoxin <=> 2-C-Methyl-D-erythritol 2,4-cyclodiphosphate + Reduced flavodoxin (R10859, EC 1.17.7.3). Catalysed by (E)-4-hydroxy-3-methylbut-2-enyl-diphosphate synthase: Cpha266_0225.
(7) 1-Hydroxy-2-methyl-2-butenyl 4-diphosphate => Isopentenyl diphosphate. 1-Hydroxy-2-methyl-2-butenyl 4-diphosphate + 2 Reduced ferredoxin + 2 H+ <=> Isopentenyl diphosphate + 2 Oxidized ferredoxin + H2O (R05884, EC 1.17.7.4). Catalysed by 4-hydroxy-3-methylbut-2-en-1-yl diphosphate reductase: Cpha266_0414.
(8) Isopentenyl diphosphate <=> Dimethylallyl diphosphate (R01123, EC 5.3.3.2). Catalysed by isopentenyl-diphosphate Delta-isomerase: Cpha266_0385.

[C10-C20 isoprenoid biosynthesis, bacteria (module M00364, complete in this genome)]
(1) Dimethylallyl diphosphate + Isopentenyl diphosphate => Geranyl diphosphate. Dimethylallyl diphosphate + Isopentenyl diphosphate <=> Diphosphate + Geranyl diphosphate (R01658, EC 2.5.1.1). Catalysed by geranylgeranyl diphosphate synthase, type II: Cpha266_0384.
(2) Geranyl diphosphate + Isopentenyl diphosphate => trans,trans-Farnesyl diphosphate. Geranyl diphosphate + Isopentenyl diphosphate <=> Diphosphate + trans,trans-Farnesyl diphosphate (R02003, EC 2.5.1.10). Catalysed by geranylgeranyl diphosphate synthase, type II: Cpha266_0384.
(3) trans,trans-Farnesyl diphosphate + Isopentenyl diphosphate => Geranylgeranyl diphosphate. trans,trans-Farnesyl diphosphate + Isopentenyl diphosphate <=> Diphosphate + Geranylgeranyl diphosphate (R02061, EC 2.5.1.29). Catalysed by geranylgeranyl diphosphate synthase, type II: Cpha266_0384.

[Further reactions]
* 1-Hydroxy-2-methyl-2-butenyl 4-diphosphate => Dimethylallyl diphosphate. Dimethylallyl diphosphate + 2 Oxidized ferredoxin + H2O <=> 1-Hydroxy-2-methyl-2-butenyl 4-diphosphate + 2 Reduced ferredoxin + 2 H+ (R08210, EC 1.17.7.4). Catalysed by 4-hydroxy-3-methylbut-2-en-1-yl diphosphate reductase: Cpha266_0414.
* trans,trans-Farnesyl diphosphate => di-trans,poly-cis-Undecaprenyl diphosphate. trans,trans-Farnesyl diphosphate + 8 Isopentenyl diphosphate <=> di-trans,poly-cis-Undecaprenyl diphosphate + 8 Diphosphate (R06447, EC 2.5.1.31). Catalysed by undecaprenyl diphosphate synthase: Cpha266_0398.
* trans,trans-Farnesyl diphosphate => all-trans-Octaprenyl diphosphate. trans,trans-Farnesyl diphosphate + 5 Isopentenyl diphosphate <=> all-trans-Octaprenyl diphosphate + 5 Diphosphate (R09248, EC 2.5.1.90). Catalysed by octaprenyl-diphosphate synthase: Cpha266_0988.
* S-Farnesyl protein => Protein C-terminal S-farnesyl-L-cysteine. S-Farnesyl protein + H2O <=> Protein C-terminal S-farnesyl-L-cysteine + Peptide (R09845, EC 3.4.24.84). Catalysed by STE24 endopeptidase: Cpha266_1902.
* Geranylgeranyl diphosphate => Phytyl diphosphate. Geranylgeranyl diphosphate + 3 H+ + 3 NADPH <=> Phytyl diphosphate + 3 NADP+ (R02063, EC 1.3.1.83). Catalysed by geranylgeranyl diphosphate/geranylgeranyl-bacteriochlorophyllide a reductase: Cpha266_0044.

[Compounds on the reference map, across all species]
Pyruvate; Acetyl-CoA; D-Glyceraldehyde 3-phosphate; Isopentenyl diphosphate; Dimethylallyl diphosphate; Acetoacetyl-CoA; Geranyl diphosphate; Geranylgeranyl diphosphate; (S)-3-Hydroxy-3-methylglutaryl-CoA; (R)-Mevalonate; trans,trans-Farnesyl diphosphate; Dolichyl diphosphate; (R)-5-Phosphomevalonate; (2E,6E)-Farnesol; (R)-5-Diphosphomevalonate; all-trans-Hexaprenyl diphosphate; cis-1,4-Polyisoprene; 2-trans,6-trans-Farnesal; all-trans-Nonaprenyl diphosphate; all-trans-Octaprenyl diphosphate; all-trans-Heptaprenyl diphosphate; Protein C-terminal S-farnesyl-L-cysteine; di-trans,poly-cis-Undecaprenyl diphosphate; Protein C-terminal S-farnesyl-L-cysteine methyl ester; Phytyl diphosphate; ditrans,polycis-Polyprenyl diphosphate; 2-C-Methyl-D-erythritol 4-phosphate; 4-(Cytidine 5'-diphospho)-2-C-methyl-D-erythritol; 2-Phospho-4-(cytidine 5'-diphospho)-2-C-methyl-D-erythritol; 1-Deoxy-D-xylulose 5-phosphate; 2-C-Methyl-D-erythritol 2,4-cyclodiphosphate; 1-Hydroxy-2-methyl-2-butenyl 4-diphosphate; Isoprene; 2-cis,6-trans-Farnesyl diphosphate; all-trans-Decaprenyl diphosphate; trans,octacis-Decaprenyl diphosphate; Farnesylcysteine; 2-cis,6-cis-Farnesyl diphosphate; tritrans,heptacis-Undecaprenyl diphosphate; trans,polycis-Polyprenyl diphosphate; S-Farnesyl protein; trans,trans-Farnesyl phosphate; Isopentenyl phosphate; (R)-Mevalonate 3-phosphate; (R)-Mevalonate 3,5-bisphosphate

[Modules complete in this genome]
* C10-C20 isoprenoid biosynthesis, bacteria (M00364)
* C5 isoprenoid biosynthesis, non-mevalonate pathway (M00096)
